GSMM_BcATCC14579_C6 (alexjouvett/GSMM_BcATCC14579_C6): Transport, Outer Membrane
Organism: an organism or community that the file does not name
24 reactions and 2 genes.
The model file names no subsystems; reactions are grouped by the subsystem or pathway that their identifiers have in BiGG, VMH, KEGG or MetaCyc, so a group may be only a fragment of its pathway.

1. 1,4-alpha-D-glucan transport via diffusion (extracellular to periplasm) irreversible (14GLUCANtexi), EC 2.4.1.161
   1,4-alpha-D-glucan [extracellular space] -> 1,4-alpha-D-glucan [periplasm]

2. Ketogluconate transport via diffusion  extracellular to periplasm (2DHGLCNtex)
   2-Dehydro-D-gluconate [extracellular space] <-> 2-Dehydro-D-gluconate [periplasm]

3. 3-methylbutanoic acid transport via diffusion (extracellular to periplasm) (3MBtex)
   3-Methylbutanoic acid [extracellular space] <-> 3-Methylbutanoic acid [periplasm]
   Genes: G_WP_001256734_1

4. 4-hydroxybenzaldehyde transport via diffusion (extracellular to periplasm) (4HBALDtex)
   4-Hydroxybenzaldehyde [extracellular space] <-> 4-Hydroxybenzaldehyde [periplasm]
   Genes: G_WP_001256734_1

5. 4-Hydroxybenzoate transport (extracellular) (4HBZtex)
   4-Hydroxybenzoate [extracellular space] <-> 4-Hydroxybenzoate [periplasm]
   Genes: G_WP_001256734_1

6. Arsenate transporter (extracellular to periplasm) (ASO4tex)
   Arsenate [extracellular space] <-> Arsenate [periplasm]
   Genes: G_WP_001256734_1

7. Butanol transport via diffusion (extracellular to periplasm) (BTOHtex)
   Butanol [extracellular space] <-> Butanol [periplasm]
   Genes: G_WP_001256734_1

8. Benzaldehyde transport via diffusion (Extra-organism to periplasm) (BZALtex)
   Benzaldehyde [periplasm] <-> Benzaldehyde [extracellular space]
   Genes: G_WP_001256734_1

9. Benzoate transport via diffusion (extracellular to periplasm) (BZtex)
   Benzoate [extracellular space] <-> Benzoate [periplasm]
   Genes: G_WP_001256734_1

10. Catechol transport via diffusion  extracellular to periplasm (CATECHOLtex)
   Catechol [extracellular space] <-> Catechol [periplasm]

11. Cromate transport via diffusion (extracellular to periplasm) (CRO4tex)
   Chromate [extracellular space] <-> Chromate [periplasm]
   Genes: G_WP_001256734_1

12. Deoxyuridine transport via diffusion (extracellular to periplasm) (DURItex)
   Deoxyuridine [extracellular space] <-> Deoxyuridine [periplasm]

13. Fe-enterobactin transport via ton system (extracellular) (FEENTERtonex)
   Fe-enterobactin [extracellular space] + H+ [periplasm] -> H+ [cytosol] + Fe-enterobactin [periplasm]

14. Guanine transport via diffusion (extracellular to periplasm) (GUAtex)
   Guanine [extracellular space] <-> Guanine [periplasm]
   Genes: G_WP_001256734_1

15. Bicarbonate transport via diffusion (extracellular to periplasm) (HCO3tex)
   Bicarbonate [extracellular space] <-> Bicarbonate [periplasm]

16. 4-hydroxyphenylacetate transport via diffusion (extracellular to periplasm) (HPAtex)
   4-Hydroxyphenylacetate [extracellular space] <-> 4-Hydroxyphenylacetate [periplasm]
   Genes: G_WP_000719807_1

17. L-cysteate transport via ABC system  (extracellular to periplasm) (LCYSTtex)
   L-Cysteate [extracellular space] <-> L-Cysteate [periplasm]
   Genes: G_WP_001256734_1

18. MaltoseMaltotriose transport via diffusion (extracellular to periplasm) irreversible (MALTtexi)
   Maltose [extracellular space] -> Maltose [periplasm]

19. Nitrogen exchange, diffusion (extra-organism to periplasm) (N2tex)
   Nitrogen [extracellular space] <-> Nitrogen [periplasm]
   Genes: G_WP_001256734_1

20. Oxalate:Formate antiporter (extracellular to periplasm) (OXFOtex)
   Oxalate [extracellular space] <-> Oxalate [periplasm]
   Genes: G_WP_001256734_1

21. Protoheme transport irreversible out via diffusion (periplasm to extracellular) (PHEMEtiex)
   Protoheme [periplasm] -> Protoheme [extracellular space]

22. P Xylt1 (P_Xylt1)
   P-methyltoluene [extracellular space] <-> P-methyltoluene [periplasm]

23. Salmochelin S4 Fe III transport via ton system extracellular (SALCHS4FEtonex)
   H+ [periplasm] + Salmochelin-S4-Fe-III [extracellular space] -> H+ [cytosol] + Salmochelin-S4-Fe-III [periplasm]

24. Toluene  outer membrane porin transport (TOLtex)
   Toluene [extracellular space] <-> Toluene [periplasm]
   Genes: G_WP_001256734_1

Genes: G_WP_001256734_1, G_WP_000719807_1